Path2Models BMID000000141801: Lysine degradation
Organism: Bordetella avium (strain 197N)
9 reactions and 20 genes.
The model assigns no subsystems; reactions are grouped by the KEGG pathway of their KEGG reaction, so a group may be only a fragment of its pathway. Arrows are two-way because the pipeline did not curate directions.

- H(+) + NADH(2-) + acetoacetyl-CoA(4-) <=> (S)-3-hydroxybutanoyl-CoA(4-) + NAD(+) in the intracellular. (S)-3-Hydroxybutanoyl-CoA:NAD+ oxidoreductase (EC 1.1.1.157, 1.1.1.211, 1.1.1.35), encoded by BAV2553 or BAV0216 or BAV0312 or BAV3193. KEGG R01975.
- H2O + crotonoyl-CoA(4-) <=> (S)-3-hydroxybutanoyl-CoA(4-) in the intracellular. (S)-3-Hydroxybutanoyl-CoA hydro-lyase (EC 4.2.1.-, 4.2.1.116, 4.2.1.17, 4.2.1.55), encoded by BAV0710 or BAV3199 or BAV3222 or MetaCyc_GCKI_722_MONOMER or MetaCyc_GCKI_998_MONOMER or MetaCyc_GCKI_3096_MONOMER or MetaCyc_GCKI_3275_MONOMER or MetaCyc_GCKI_3298_MONOMER. KEGG R03026.
- H(+) + NADH(2-) + crotonoyl-CoA(4-) <=> butanoyl-CoA + NAD(+) in the intracellular. Butanoyl-CoA:(acceptor) 2,3-oxidoreductase (EC 1.3.1.44, 1.3.8.1, 1.3.99.2), encoded by BAV3021. KEGG R01171.
- CoA + acetoacetyl-CoA(4-) <=> 2 acetyl-CoA(4-) in the intracellular. Acetyl-CoA:acetyl-CoA C-acetyltransferase (EC 2.3.1.16, 2.3.1.9), encoded by BAV2476 or BAV3370. KEGG R00238.
- 2-oxoglutarate + L-2-aminoadipate <=> 2-oxoadipate(2-) + L-glutamate in the intracellular. L-2-aminoadipate:2-oxoglutarate aminotransferase (EC 2.6.1.39), encoded by BAV0108. KEGG R01939.
- 2 H(+) + 2-oxoadipate(2-) + Enzyme N6-(lipoyl)lysine <=> CO(2) + [Dihydrolipoyllysine-residue succinyltransferase] S-glutaryldihydrolipoyllysine in the intracellular. 2-Oxoadipate:lipoamde 2-oxidoreductase(decarboxylating and acceptor-succinylating) (EC 1.2.4.2), encoded by BAV1203. KEGG R01940.
- dihydrolipoylprotein + glutaryl-CoA(5-) <=> CoA + [Dihydrolipoyllysine-residue succinyltransferase] S-glutaryldihydrolipoyllysine in the intracellular. Glutaryl-CoA:dihydrolipoamide S-succinyltransferase (EC 2.3.1.61), encoded by BAV1204. KEGG R02571.
- CO(2) + crotonoyl-CoA(4-) + a reduced electron-transfer flavoprotein <=> Electron-transferring flavoprotein + glutaryl-CoA(5-) in the intracellular. Glutaryl-CoA:(acceptor) 2,3-oxidoreductase (decarboxylating) (EC 1.3.8.6, 1.3.99.7), encoded by BAV0901. KEGG R02488.
- a 2-oxocarboxylate + D-lysinium(1+) <=> a D-amino acid + 6-amino-2-oxohexanoic acid zwitterion in the intracellular. D-Lysine:2-oxocarboxylate aminotransferase (EC 2.6.1.21), encoded by BAV0136. KEGG R02851.

Genes: BAV2553, BAV0216, BAV0312, BAV3193, BAV0710, BAV3199, BAV3222, MetaCyc_GCKI_722_MONOMER, MetaCyc_GCKI_998_MONOMER, MetaCyc_GCKI_3096_MONOMER, MetaCyc_GCKI_3275_MONOMER, MetaCyc_GCKI_3298_MONOMER, BAV2476, BAV3370, BAV0108, BAV0136, BAV1203, BAV0901, BAV1204, BAV3021